O-Antigen repeat unit biosynthesis - Escherichia coli O25b:K100:H4-ST131 EC958 (UPEC)
KEGG pathway ecos00542
Organism: Escherichia coli O25b:K100:H4-ST131 EC958 (UPEC) (Prokaryotes > Bacteria > Enterobacteria > Escherichia)
Genes are placed on KEGG's reference pathway by orthology. The organism may not use every step.
Class: Metabolism > Glycan biosynthesis and metabolism

Genes:
EC958_4246: UDP-GlcNAc:undecaprenyl-phosphate/decaprenyl-phosphate GlcNAc-1-phosphate transferase [K02851; EC 2.7.8.33, 2.7.8.35]
